acAMD-2 (celawson87/reverseEcology): beta-Alanine metabolism
Organism: an organism or community that the file does not name
3 reactions and 3 genes.
The model file names no subsystems; reactions are grouped by the subsystem or pathway that their identifiers have in BiGG, VMH, KEGG or MetaCyc, so a group may be only a fragment of its pathway.

reaction | equation | compartment | EC | gene rule | PMID
rxn00656_c: L-Alanine:3-oxopropanoate aminotransferase | L-Alanine + 3-Oxopropanoate ⇌ Pyruvate + beta-Alanine | cytosol | 2.6.1.18 | acAMD-2_CDS_331 | -
rxn01791_c: Pantoate beta alanine ligase AMP forming | ATP + beta-Alanine + Pantoate → PPi + AMP + PAN | cytosol | 6.3.2.1 | acAMD-2_CDS_571 | -
rxn00501_c: 3-Oxopropanoate:NAD+ oxidoreductase (decarboxylating, | NAD + CoA + 3-Oxopropanoate ⇌ NADH + CO2 + Acetyl-CoA | cytosol | 1.2.1.18, 1.2.1.27 | acAMD-2_CDS_339 | -

Genes: acAMD-2_CDS_331, acAMD-2_CDS_571, acAMD-2_CDS_339